Lactobacillus plantarum strain RI-140 (Tjmoutinho/Lactobacillus): Phosphonate and phosphinate metabolism
Organism: Lactiplantibacillus plantarum
3 reactions and 3 genes.
The model file names no subsystems; reactions are grouped by the subsystem or pathway that their identifiers have in BiGG, VMH, KEGG or MetaCyc, so a group may be only a fragment of its pathway.

1. CTP:ethanolamine-phosphate cytidylyltransferase, EC 2.7.7.14
   CTP + Ciliatine ⇌ PPi + H+ + CMPciliatine  (cytosol)
   Genes: 1590_._369_._peg_._141

2. (2-Aminoethyl)phosphonate:pyruvate aminotransferase, EC 2.6.1.37
   Pyruvate + Ciliatine ⇌ L-Alanine + Phosphonoacetaldehyde  (cytosol)
   Genes: 1590_._369_._peg_._1014

3. 2-Phosphonoacetaldehyde phosphonohydrolase, EC 3.11.1.1
   H2O + Phosphonoacetaldehyde → Phosphate + H+ + Acetaldehyde  (cytosol)
   Genes: 1590_._369_._peg_._1013

Genes: 1590_._369_._peg_._141, 1590_._369_._peg_._1013, 1590_._369_._peg_._1014